# Cardiolipin Biosynthesis CL(18:4(6Z,9Z,12Z,15Z)/14:0/14:0/20:2(11Z,14Z)) (SMP0218858)

Organism: Homo sapiens
Category: Metabolite Pathway / Metabolic

## Description
Cardiolipin (CL) is an important component of the inner mitochondrial membrane where it constitutes about 20% of the total lipid composition. It is essential for the optimal function of numerous enzymes that are involved in mitochondrial energy metabolism (Wikipedia). Cardiolipin biosynthesis occurs mainly in the mitochondria, but there also exists an alternative synthesis route for CDP-diacylglycerol that takes place in the endoplasmic reticulum. This second route may supplement this pathway. All membrane-localized enzymes are coloured dark green in the image. First, dihydroxyacetone phosphate (or glycerone phosphate) from glycolysis is used by the cytosolic enzyme glycerol-3-phosphate dehydrogenase [NAD(+)] to synthesize sn-glycerol 3-phosphate. Second, the mitochondrial outer membrane enzyme glycerol-3-phosphate acyltransferase esterifies an acyl-group to the sn-1 position of sn-glycerol 3-phosphate to form 1-acyl-sn-glycerol 3-phosphate (lysophosphatidic acid or LPA). Third, the enzyme 1-acyl-sn-glycerol-3-phosphate acyltransferase converts LPA into phosphatidic acid (PA or 1,2-diacyl-sn-glycerol 3-phosphate) by esterifying an acyl-group to the sn-2 position of the glycerol backbone. PA is then transferred to the inner mitochondrial membrane to continue cardiolipin synthesis. Fourth, magnesium-dependent phosphatidate cytidylyltransferase catalyzes the conversion of PA into CDP-diacylglycerol. Fifth, CDP-diacylglycerol--glycerol-3-phosphate 3-phosphatidyltransferase synthesizes phosphatidylglycerophosphate (PGP). Sixth, phosphatidylglycerophosphatase and protein-tyrosine phosphatase dephosphorylates PGP to form phosphatidylglycerol (PG). Last, cardiolipin synthase catalyzes the synthesis of cardiolipin by transferring a phosphatidyl group from a second CDP-diacylglycerol to PG. It requires a divalent metal cation cofactor.

## References
PMID 16678169, PMID 21173190, PMID 22409430, PMID 18238778, PMID 16460752, PMID 24549054, PMID 7772607, PMID 14702039, PMID 17974005